A KEGG organism pathway
Organism: Methanosarcina sediminis Mfa9
Genes are placed on KEGG's reference pathway by orthology. The organism may not use every step.
Only part of this genome's gene assignments is listed here.

## Reactions
* D-Mannose 6-phosphate <=> D-Mannose 1-phosphate (R01818, EC 5.4.2.8). Catalysed by phosphomannomutase / phosphoglucomutase: glmM (ACSAZK_11065).
* alpha-D-Glucose 6-phosphate => D-Glucose 1-phosphate. D-Glucose 1-phosphate <=> alpha-D-Glucose 6-phosphate (R00959, EC 5.4.2.2). Catalysed by phosphomannomutase / phosphoglucomutase: glmM.

The pathway described above: Biosynthesis of nucleotide sugars - Methanosarcina sediminis Mfa9
KEGG pathway msds01250
Class: Pathway map

## Modules complete in this genome
* GDP-Man biosynthesis, Fru-6P => GDP-Man (M01000)
